A KEGG organism pathway
Organism: Bacillus velezensis UCMB5113 (Prokaryotes > Bacteria > Bacilli > Bacillus)
The steps and any description are KEGG's general ones. This genome's genes are matched to them by orthology.

## Reaction sequence 1
(1) Nitrate => Nitrite. Nitrite + Acceptor + H2O <=> Nitrate + Reduced acceptor (R00798, EC 1.7.99.-). Catalysed by nitrate reductase / nitrite oxidoreductase, alpha subunit: narG (BASU_3355); nitrate reductase / nitrite oxidoreductase, beta subunit: narH (BASU_3354); assimilatory nitrate reductase catalytic subunit: nasC (BASU_0310); nitrate reductase gamma subunit: narI (BASU_3352).
(2) Nitrite => Ammonia. Ammonia + 3 NAD+ + 2 H2O <=> Nitrite + 3 NADH + 3 H+ (R00787, EC 1.7.1.4). Catalysed by nitrite reductase [NAD(P)H] small subunit: nasE (BASU_0308); nitrite reductase [NAD(P)H] large subunit: nasD (BASU_0309), nasB (BASU_0311). Alternatively: Ammonia + 3 NADP+ + 2 H2O <=> Nitrite + 3 NADPH + 3 H+ (R00789, EC 1.7.1.4). Catalysed by nitrite reductase [NAD(P)H] small subunit: nasE; nitrite reductase [NAD(P)H] large subunit: nasD, nasB.

## Further reactions
Nitrate => Nitrite. Nitrate + Hydroquinone <=> Nitrite + Quinone + H2O (R09497, EC 1.7.5.1). Catalysed by nitrate reductase / nitrite oxidoreductase, alpha subunit: narG; nitrate reductase / nitrite oxidoreductase, beta subunit: narH; nitrate reductase gamma subunit: narI.

Name of this pathway: Nitrogen cycle - Bacillus velezensis UCMB5113
KEGG pathway bamn01310
Class: Pathway map

## Modules complete in this genome
Assimilatory nitrate reduction, nitrate => ammonia (M00531)
